trehalose biosynthesis IV in Nostoc punctiforme
Subsystem of Nostoc-punctiforme (paromita98/RECONSTRUCTION-OF-GENOME-SCALE-METABOLIC-MODEL), a genome-scale metabolic model of Nostoc punctiforme. It holds 3 reactions.

1. Maltose alpha-D-glucosylmutase (rxn01134_c0), EC 5.4.99.16
   Maltose <=> TRHL  (cytosol)

2. Maltose alpha-D-glucosylmutase (rxn15225_c0), EC 5.4.99.16
   alpha-Maltose <=> TRHL  (cytosol)

3. Maltose alpha-D-glucosylmutase (rxn15226_c0), EC 5.4.99.16
   beta-Maltose <=> TRHL  (cytosol)